Pentose phosphate pathway in Acinetobacter baumannii AB210
Subsystem of AGORA2 Acinetobacter baumannii AB210, a genome-scale metabolic model of Acinetobacter baumannii AB210, version 2.01. It holds 16 reactions and 14 genes.

1. Deoxyribokinase (DRBK), EC 2.7.1.15
   ATP + 2-deoxy-D-ribose => 2-deoxy-D-ribose 5-phosphate(2-) + ADP + proton  (cytosol)
   Genes: AB210_RS16835

2. Sedoheptulose 1,7-bisphosphate D-glyceraldehyde-3-phosphate-lyase (FBA3), EC 4.1.2.13
   Sedoheptulose 1,7-bisphosphate <=> Dihydroxyacetone phosphate + D-Erythrose 4-phosphate  (cytosol)
   Genes: AB210_RS08175

3. Transaldolase (TALA), EC 2.2.1.2
   Glyceraldehyde 3-phosphate + Sedoheptulose 7-phosphate <=> D-Erythrose 4-phosphate + D-Fructose 6-phosphate  (cytosol)
   Genes: 886886.3.3042_41.peg

4. Transketolase (TKT2), EC 2.2.1.1
   D-Erythrose 4-phosphate + D-xylulose 5-phosphate(2-) <=> D-Fructose 6-phosphate + Glyceraldehyde 3-phosphate  (cytosol)
   Genes: 886886.3.2216_43.peg or 886886.3.2217_44.peg or 886886.3.702_42.peg

5. 2-dehydro-3-deoxy-D-gluconate-6-phosphate (EDA_R), EC 4.1.2.14
   2-Dehydro-3-deoxy-D-gluconate 6-phosphate <=> Glyceraldehyde 3-phosphate + Pyruvate  (cytosol)
   Genes: 886886.3.1259_1.peg

6. Transketolase (TKT1), EC 2.2.1.1
   alpha-D-Ribose 5-phosphate + D-xylulose 5-phosphate(2-) <=> Glyceraldehyde 3-phosphate + Sedoheptulose 7-phosphate  (cytosol)
   Genes: 886886.3.2216_43.peg or 886886.3.2217_44.peg or 886886.3.702_42.peg

7. Glucose dehydrogenase (ubiquinone-8 as acceptor), periplasmatic (GLCDepp)
   D-glucose [periplasm] + Water [periplasm] + Ubiquinone-8 [cytosol] => D-gluconate [periplasm] + proton [periplasm] + Ubiquinol-8 [cytosol]

8. gluconokinase (GNK), EC 2.7.1.12
   ATP + D-gluconate => 6-Phospho-D-gluconate + ADP + proton  (cytosol)
   Genes: AB210_RS11635

9. 6-phosphogluconate dehydratase (EDD), EC 4.2.1.12
   6-Phospho-D-gluconate => 2-Dehydro-3-deoxy-D-gluconate 6-phosphate + Water  (cytosol)
   Genes: 886886.3.1258_2.peg

10. beta-D-Glucose:quinone 1-oxoreductase (menaquinone) (GNOXmq)
   beta D-glucose + Menaquinone 8 <=> Gluconolactone + Menaquinol 8  (cytosol)
   Genes: 886886.3.3377_17.peg

11. beta-D-Glucose:quinone 1-oxoreductase (ubiquinone), irreversible (GNOXuqi)
   beta D-glucose + Ubiquinone-8 => Gluconolactone + Ubiquinol-8  (cytosol)
   Genes: 886886.3.3377_17.peg

12. Phosphopentomutase (PPM), EC 5.4.2.-, 5.4.2.2, 5.4.2.7
   alpha-D-Ribose 1-phosphate <=> alpha-D-Ribose 5-phosphate  (cytosol)

13. Phosphoribosylpyrophosphate Synthetase (PRPPS), EC 2.7.6.1
   ATP + alpha-D-Ribose 5-phosphate <=> AMP + proton + 5-Phospho-alpha-D-ribose 1-diphosphate  (cytosol)
   Genes: AB210_RS18675 or AB210_RS07920

14. Ribose-5-Phosphate Isomerase (RPI), EC 5.3.1.6
   alpha-D-Ribose 5-phosphate <=> D-ribulose 5-phosphate(2-)  (cytosol)
   Genes: 886886.3.2321_39.peg

15. Ribulose 5-Phosphate 3-Epimerase (RPE), EC 5.1.3.1
   D-ribulose 5-phosphate(2-) <=> D-xylulose 5-phosphate(2-)  (cytosol)
   Genes: AB210_RS07240

16. Ribokinase (RBK), EC 2.7.1.15
   ATP + D-ribose => ADP + proton + alpha-D-Ribose 5-phosphate  (cytosol)
   Genes: AB210_RS16835